One subsystem of 1262812.0 (lanl/friendlyNets), a genome-scale metabolic model of Clostridium sp. CAG:470: 3 reactions and 3 genes.
The model file names no subsystems; reactions are grouped by the subsystem or pathway that their identifiers have in BiGG, VMH, KEGG or MetaCyc, so a group may be only a fragment of its pathway.

reaction | equation | compartment | EC | gene rule | PMID
UDP-N-acetylmuramate:L-alanine ligase (ADP-forming) | UDP-MurNAc + ATP + L-Alanine → UDP-N-acetylmuramoyl-L-alanine + ADP + Phosphate + H+ | cytosol | 6.3.2.8 | CDE14339.1 | -
UDP-N-acetylmuramoyl-L-alanine:D-glutamate ligase(ADP-forming) | D-Glutamate + ATP + UDP-N-acetylmuramoyl-L-alanine → ADP + Phosphate + H+ + UDP-N-acetylmuramoyl-L-alanyl-D-glutamate | cytosol | 6.3.2.9 | CDE14740.1 | -
glutamate racemase | L-Glutamate ⇌ D-Glutamate | cytosol | 5.1.1.3 | CDE13902.1 | -

Genes: CDE14339.1, CDE14740.1, CDE13902.1

Subsystem: D-Glutamine and D-glutamate metabolism